1796620.0 (lanl/friendlyNets), a genome-scale metabolic model of Acutalibacter muris: subsystems with one or two reactions
The model file names no subsystems; reactions are grouped by the subsystem or pathway that their identifiers have in BiGG, VMH, KEGG or MetaCyc, so a group may be only a fragment of its pathway.

Lysine degradation
- L-Lysine + H+ => CO2 + Cadaverine in the cytosol. L-lysine carboxy-lyase (cadaverine-forming) (EC 4.1.1.18), encoded by WP_066539481.1.
- 2-Oxo-6-aminocaproate => delta1-Piperideine-2-carboxylate + H2O + H+ in the cytosol. 6-Amino-2-oxohexanoate cyclation, no gene assigned.

S-adenosyl-L-methionine cycle I
- S-Ribosylhomocysteine => Homocysteine + 4-5-dihydroxy-2-3-pentanedione in the cytosol. S-ribosylhomocysteine lyase (EC 4.4.1.21), encoded by WP_066540802.1.

superpathway of (Kdo)2-lipid A biosynthesis
- D-Arabinose5-phosphate <=> D-Ribulose5-phosphate in the cytosol. D-arabinose-5-phosphate aldose-ketose-isomerase (EC 5.3.1.13), encoded by WP_257789567.1.

(aminomethyl)phosphonate degradation
- H2O + PPi => 2 Phosphate + H+ in the cytosol. diphosphate phosphohydrolase (EC 3.6.1.1), encoded by WP_066541872.1 or WP_066537975.1.

Taurine and hypotaurine metabolism
- ATP + Acetate <=> Acetylphosphate + ADP in the cytosol. ATP:acetate phosphotransferase (EC 2.7.2.1, 2.7.2.15), encoded by WP_066535971.1.

2-deoxy-D-glucose 6-phosphate degradation
- 2-Deoxy-D-gluconate + NAD <=> 3-Dehydro-2-deoxy-D-gluconate + NADH + H+ in the cytosol. 2-deoxy-D-gluconate 3-dehydrogenase (EC 1.1.1.125), encoded by WP_066536314.1.

Phenylalanine metabolism
- Acetaldehyde + NAD + CoA <=> NADH + Acetyl-CoA + H+ in the cytosol. acetaldehyde:NAD+ oxidoreductase (CoA-acetylating) (EC 1.2.1.10), encoded by WP_066535059.1 or WP_066535059.1 or WP_066536561.1.
- 2-Oxoglutarate + L-Phenylalanine <=> L-Glutamate + Phenylpyruvate in the cytosol. L-Phenylalanine:2-oxoglutarate aminotransferase (EC 2.6.1.1, 2.6.1.5, 2.6.1.57), encoded by WP_066540622.1 or WP_236757254.1 or WP_066537671.1 or WP_066541469.1.

poly(ribitol phosphate) wall teichoic acid biosynthesis I (B. subtilis)
- UDP-N-acetyl-D-mannosamine + Undecaprenyl diphospho N-acetyl-glucosamine <=> N-Acetyl-beta-D-mannosaminyl-1,4-N-acetyl-D- glucosaminyldiphosphoundecaprenol + UDP in the cytosol. UDP-N-acetyl-D-mannosamine:N-acetyl-beta-D-glucosaminyldiphosphoundecaprenol beta-1,4-N-acetylmannosaminyltransferase (EC 2.4.1.187), encoded by WP_066536227.1.

Steroid hormone biosynthesis
- Estrone 3-sulfate + H2O <=> Sulfate + Estrone + H+ in the cytosol. Estrone 3-sulfate sulfohydrolase (EC 3.1.6.1, 3.1.6.2), encoded by WP_066541307.1.

L-lysine biosynthesis I
- L-Aspartate4-semialdehyde + Pyruvate => Dihydrodipicolinate + 2 H2O + H+ in the cytosol. L-Aspartate-4-semialdehyde hydro-lyase (adding pyruvate and cyclizing) (EC 4.2.1.52), encoded by WP_066541148.1.

Riboflavin metabolism
- Riboflavin + ATP => FMN + ADP + H+ in the cytosol. ATP:riboflavin 5'-phosphotransferase (EC 2.7.1.26), encoded by WP_157130658.1 or WP_066537696.1.
- ATP + FMN => FAD + PPi in the cytosol. ATP:FMN adenylyltransferase (EC 2.7.7.2), encoded by WP_157130658.1 or WP_066537696.1.

Carbon fixation in photosynthetic organisms
- Sedoheptulose 1,7-bisphosphate <=> D-Erythrose4-phosphate + Glycerone-phosphate in the cytosol. Sedoheptulose 1,7-bisphosphate D-glyceraldehyde-3-phosphate-lyase (EC 4.1.2.-, 4.1.2.13), encoded by WP_066534672.1 or WP_066540581.1.
- D-fructose-6-phosphate + Glyceraldehyde3-phosphate <=> D-Xylulose5-phosphate + D-Erythrose4-phosphate in the cytosol. D-Fructose 6-phosphate:D-glyceraldehyde-3-phosphate glycolaldehyde transferase (EC 2.2.1.1), encoded by WP_066533922.1 or WP_066540710.1 or WP_066541669.1 or WP_066540708.1 or WP_066535835.1.

choline-O-sulfate degradation
- Choline sulfate + H2O => Sulfate + H+ + Choline in the cytosol. Choline sulfate sulfohydrolase (EC 3.1.6.6), encoded by WP_236756991.1.

rubber biosynthesis
- Farnesyldiphosphate + Isopentenyldiphosphate => trans,trans,cis-Geranylgeranyl diphosphate + PPi + H+ in the cytosol. Farnesyl diphosphate:Isopentenyl diphosphate farnesyl cistransferase (EC 2.5.1.-), encoded by WP_066540587.1.

Butanoate metabolism
- Butanal + NADH + H+ <=> n-Butanol + NAD in the cytosol. rxn02527 (EC 1.1.1.-), encoded by WP_066537540.1 or WP_066533849.1 or WP_066534664.1 or WP_066541094.1 or WP_066541078.1.
- Acetoacetate + ATP + CoA => Acetoacetyl-CoA + PPi + AMP + H+ in the cytosol. Acetoacetate:CoA ligase (AMP-forming) (EC 6.2.1.16), encoded by WP_066535395.1.

Glutathione metabolism
- H2O + Cys-Gly <=> Glycine + L-Cysteine in the cytosol. L-cysteinylglycine dipeptidase (EC 3.4.11.1, 3.4.11.2, 3.4.11.23), encoded by WP_066537800.1 or WP_066535484.1.

ATP biosynthesis
- ADP [cytosol] + Phosphate [cytosol] + 4 H+ [extracellular space] <=> H2O [cytosol] + ATP [cytosol] + 3 H+ [cytosol]. F(1)-ATPase (EC 3.6.3.14, 7.1.2.2), encoded by (WP_066536534.1 and WP_066536530.1 and WP_066536537.1 and WP_066536528.1) or WP_066536519.1 or WP_066536513.1 or WP_088364354.1.

D-Alanine metabolism
- L-Alanine <=> D-Alanine in the cytosol. alanine racemase (EC 5.1.1.1), encoded by WP_066536884.1.
- ATP + 2 D-Alanine => ADP + Phosphate + H+ + Ala-Ala in the cytosol. D-AlanineD-Alanine ligase (ADP-forming) (EC 6.3.2.4), encoded by WP_066539438.1.

ophiobolin F biosynthesis
- Geranylgeranyl diphosphate + Isopentenyldiphosphate => pendp + PPi + H+ in the cytosol. geranylgeranyl-diphosphate:isopentenyl-diphosphate transtransferase (EC 2.5.1.81), encoded by WP_236757152.1 or WP_066536745.1.

Glycerolipid metabolism
- ATP + Glycerol => ADP + H+ + Glycerol-3-phosphate in the cytosol. ATP:glycerol 3-phosphotransferase (EC 2.7.1.30), encoded by WP_066541667.1 or WP_066539779.1.
- NAD + Glycerol <=> NADH + H+ + D-Glyceraldehyde in the cytosol. Glycerol:NAD+ oxidoreductase (EC 1.1.1.-, 1.1.1.1, 1.1.1.21), encoded by WP_066535059.1 or WP_066536561.1.

Benzoate degradation
- 4-Carboxymuconolactone + H+ => 3-oxoadipate-enol-lactone + CO2 in the cytosol. 4-Carboxymuconolactone carboxy-lyase (EC 4.1.1.44), encoded by WP_066541096.1 or WP_066541079.1 or WP_066541098.1 or WP_066541080.1.
- H2O + 3-oxoadipate-enol-lactone => 3-Oxoadipate + H+ in the cytosol. 4-Carboxymethylbut-3-en-4-olide enol-lactonohydrolase (EC 3.1.1.24), encoded by WP_066540601.1.

long-chain fatty acid activation
- ATP + CoA + ocdca => PPi + AMP + H+ + strcoa in the cytosol. acyl-coenzyme A ligase (EC 6.2.1.3), encoded by WP_066535395.1.
- ATP + CoA + Myristic acid => PPi + AMP + H+ + Myristoyl-CoA in the cytosol. acyl-coenzyme A ligase (EC 6.2.1.3), encoded by WP_066535395.1.

9-decynoate biosynthesis
- Decanoate + ATP + ACP => PPi + AMP + H+ + Decanoyl-ACP in the cytosol. acyl-[acyl-carrier-protein] synthetase  (n-C10:0) (EC 6.2.1.20), encoded by WP_066535376.1 or WP_066535161.1.

sedoheptulose bisphosphate bypass
- ATP + Sedoheptulose7-phosphate => ADP + H+ + Sedoheptulose 1,7-bisphosphate in the cytosol. ATP:Sedoheptulose 7-phosphate 1-phosphotransferase (EC 2.7.1.11), encoded by WP_066541423.1 or WP_066533552.1.

superpathway of fucose and rhamnose degradation
- alpha-L-Rhamnose <=> beta-L-Rhamnose in the cytosol. RXN0-5306 (EC 5.1.3.-, 5.1.3.32), encoded by WP_066539962.1.

thiamine diphosphate biosynthesis I (E. coli)
- (2R,5Z)-4-methyl-5-[2-(phosphonatooxy)ethylidene]-2,5-dihydro-1,3-thiazole-2-carboxylate + 2 H+ + 4-Amino-2-methyl-5-diphosphomethylpyrimidine => CO2 + PPi + Thiamine phosphate in the cytosol. thiamin phosphate synthase (EC 2.5.1.3), encoded by WP_066541177.1 or WP_066541179.1.

base-degraded thiamine salvage
- (4-amino-2-methylpyrimidin-5-yl)methanaminium + H2O + H+ <=> NH3 + Toxopyrimidine in the cytosol. 4-amino-5-aminomethyl-2-methylpyrimidine aminohydrolase (EC 3.5.99.2), encoded by WP_066541182.1.

methylerythritol phosphate pathway I
- 1-Hydroxy-2-methyl-2-butenyl 4-diphosphate + Oxidized-flavodoxins + H2O <=> Reduced-flavodoxins + 2 H+ + 2-C-methyl-D-erythritol2-4-cyclodiphosphate in the cytosol. rxn43581_c0 (EC 1.17.7.3), encoded by WP_066540600.1.

glycogen degradation I
- Phosphate + Maltotetraose => Glucose-1-phosphate + Amylotriose in the cytosol. maltodextrin phosphorylase (EC 2.4.1.1), encoded by WP_066536051.1 or WP_066539320.1.

Tryptophan metabolism
- 2-Amino-3-carboxymuconate semialdehyde => Quinolinate + H2O in the cytosol. rxn02989, no gene assigned.

L-lysine degradation VII
- H2O2 + 2-Oxo-6-aminocaproate => 5-Aminopentanoate + H2O + CO2 in the cytosol. RXN-8243, no gene assigned.

enterobacterial common antigen biosynthesis
- UDP-N-acetylglucosamine + Undecaprenylphosphate => UMP + Undecaprenyl diphospho N-acetyl-glucosamine in the cytosol. UDP-N-acetyl-D-glucosamine:undecaprenyl-phosphate N-acetyl-D-glucosamine phosphotransferase (EC 2.7.8.33), no gene assigned.

trehalose biosynthesis I
- UDP + Trehalose 6-phosphate => UDP-glucose + D-glucose-6-phosphate in the cytosol. UDPglucose:D-glucose-6-phosphate 1-alpha-D-glucosyltransferase (EC 2.4.1.15), no gene assigned.

pyridoxal 5'-phosphate biosynthesis II
- L-Glutamine + ribose-5-phosphate + Glyceraldehyde3-phosphate => 3 H2O + Phosphate + Pyridoxal phosphate + L-Glutamate + H+ in the cytosol. pyridoxal 5'-phosphate synthase (glutamine hydrolyzing) (EC 4.3.3.6), no gene assigned.

Tyrosine metabolism
- Pyruvate + L-Tyrosine => L-Alanine + p-hydroxyphenylpyruvate in the cytosol. L-tyrosine:pyruvate aminotransferase (EC 2.6.1.58), no gene assigned.

mixed acid fermentation
- Phosphate + Oxaloacetate => Phosphoenolpyruvate + H2CO3 in the cytosol. phosphate:oxaloacetate carboxy-lyase (phosphorylating) (EC 4.1.1.31), no gene assigned.

L-methionine biosynthesis I
- Dehydroalanine => 2-iminiopropanoate in the cytosol. rxn41492_c0, no gene assigned.
- H2O + 2-iminiopropanoate => NH3 + Pyruvate in the cytosol. rxn44493_c0, no gene assigned.

L-cysteine degradation II
- L-Cysteine => H+ + H2S + Dehydroalanine in the cytosol. rxn47875_c0, no gene assigned.

sulfide oxidation III (persulfide dioxygenase)
- S-Sulfanylglutathione + O2 => (2S)-2-azaniumyl-5-{[(2R)-1-[(carboxylatomethyl)amino]-1-oxo-3-(sulfinatosulfanyl)propan-2-yl]amino}-5-oxopentanoate + H+ in the cytosol. S-sulfanylglutathione:oxygen oxidoreductase, no gene assigned.
- H2O + (2S)-2-azaniumyl-5-{[(2R)-1-[(carboxylatomethyl)amino]-1-oxo-3-(sulfinatosulfanyl)propan-2-yl]amino}-5-oxopentanoate => GSH + Sulfite in the cytosol. rxn41401_c0, no gene assigned.

sulfur oxidation II (Fe+3-dependent)
- GSH + S => S-Sulfanylglutathione in the cytosol. R08677 (EC 1.13.11.18), no gene assigned.